PnecC-FNE-F8_SEED_model (celawson87/reverseEcology): Ubiquinone and other terpenoid-quinone biosynthesis
Organism: an organism or community that the file does not name
7 reactions and 7 genes.
The model file names no subsystems; reactions are grouped by the subsystem or pathway that their identifiers have in BiGG, VMH, KEGG or MetaCyc, so a group may be only a fragment of its pathway.

1. 2-Octaprenyl-3-methyl-6-methoxy-1,4-benzoquinone ,NADPH2:oxygen (rxn04139_c0), EC 1.14.13.-
   2-Octaprenyl-3-methyl-6-methoxy-1,4-benzoquinone + O2 + NADPH → NADP + H2O + 2-Octaprenyl-3-methyl-5-hydroxy-6-methoxy-1,4-benzoquinone  (cytosol_0)
   Genes: PnecC-FNE-F8_CDS_3072

2. 3-demethylubiquinone-9 3-o-methyltransferase (rxn11946_c0), EC 2.1.1.64
   2-Octaprenyl-3-methyl-5-hydroxy-6-methoxy-1,4-benzoquinone + S-Adenosyl-L-methionine ⇌ Ubiquinone-8 + S-Adenosyl-homocysteine  (cytosol_0)
   Genes: PnecC-FNE-F8_CDS_4407

3. 2-octaprenyl-6-hydroxyphenol methylase (rxn03395_c0), EC 2.1.1.64
   S-Adenosyl-L-methionine + 2-Octaprenyl-6-hydroxyphenol ⇌ 2-Octaprenyl-6-methoxyphenol + H+ + S-Adenosyl-homocysteine  (cytosol_0)
   Genes: PnecC-FNE-F8_CDS_4407

4. L-Tyrosine:2-oxoglutarate aminotransferase (rxn00527_c0), EC 2.6.1.5
   2-Oxoglutarate + L-Tyrosine ⇌ p-hydroxyphenylpyruvate + L-Glutamate  (cytosol_0)
   Genes: PnecC-FNE-F8_CDS_3145 and PnecC-FNE-F8_CDS_4402

5. chorismate pyruvate-lyase (4-hydroxybenzoate-forming) (rxn00966_c0), EC 4.1.3.40
   Chorismate → 4-Hydroxybenzoate + Pyruvate  (cytosol_0)
   Genes: PnecC-FNE-F8_CDS_1269

6. Hydroxybenzoate octaprenyltransferase (rxn03893_c0), EC 2.5.1.-
   4-Hydroxybenzoate + Farnesylfarnesylgeraniol → 3-Octaprenyl-4-hydroxybenzoate + PPi  (cytosol_0)
   Genes: PnecC-FNE-F8_CDS_4623

7. rxn03394 (rxn03394_c0), EC 1.14.13.-
   H+ + O2 + 2-Octaprenylphenol + NADPH → NADP + H2O + 2-Octaprenyl-6-hydroxyphenol  (cytosol_0)
   Genes: PnecC-FNE-F8_CDS_4088